A KEGG organism pathway
Organism: Candidatus Kuenenia stuttgartensis (Prokaryotes > Bacteria > Planctomycetota > Kuenenia)
Projected from a reference pathway through KEGG orthologs, so not all of it need apply to this organism.
Only part of this genome's gene assignments is listed here.

[Reaction sequence 1]
1. D-Fructose 6-phosphate <=> D-Mannose 6-phosphate. D-Mannose 6-phosphate <=> D-Fructose 6-phosphate (R00772, EC 5.3.1.8). Catalysed by mannose-1-phosphate guanylyltransferase / mannose-6-phosphate isomerase: cpsB_rfbM_manC (KSMBR1_3712).
2. D-Mannose 6-phosphate <=> D-Mannose 1-phosphate (R01818, EC 5.4.2.8). Catalysed by phosphomannomutase: manB (KSMBR1_1691).
3. D-Mannose 1-phosphate => GDP-mannose. GTP + D-Mannose 1-phosphate <=> Diphosphate + GDP-mannose (R00885, EC 2.7.7.13). Catalysed by mannose-1-phosphate guanylyltransferase / mannose-6-phosphate isomerase: cpsB_rfbM_manC.
4. GDP-mannose => GDP-4-dehydro-6-deoxy-D-mannose. GDP-mannose <=> GDP-4-dehydro-6-deoxy-D-mannose + H2O (R00888, EC 4.2.1.47). Catalysed by GDPmannose 4,6-dehydratase: gmd (KSMBR1_1391).
5. GDP-4-dehydro-6-deoxy-D-mannose => GDP-4-amino-4,6-dideoxy-alpha-D-mannose. GDP-4-amino-4,6-dideoxy-alpha-D-mannose + 2-Oxoglutarate <=> GDP-4-dehydro-6-deoxy-D-mannose + L-Glutamate (R10460, EC 2.6.1.102). Catalysed by perosamine synthetase: rfbE_3 (KSMBR1_1989).

[Reaction sequence 2]
1. D-Ribulose 5-phosphate => D-Arabinose 5-phosphate. D-Arabinose 5-phosphate <=> D-Ribulose 5-phosphate (R01530, EC 5.3.1.13). Catalysed by arabinose-5-phosphate isomerase: KSMBR1_0684.
2. D-Arabinose 5-phosphate => 3-Deoxy-D-manno-octulosonate 8-phosphate. 3-Deoxy-D-manno-octulosonate 8-phosphate + Orthophosphate <=> Phosphoenolpyruvate + D-Arabinose 5-phosphate + H2O (R03254, EC 2.5.1.55). Catalysed by 2-dehydro-3-deoxyphosphooctonate aldolase (KDO 8-P synthase): kdsA (KSMBR1_0245).
3. 3-Deoxy-D-manno-octulosonate 8-phosphate => 3-Deoxy-D-manno-octulosonate. 3-Deoxy-D-manno-octulosonate 8-phosphate + H2O <=> 3-Deoxy-D-manno-octulosonate + Orthophosphate (R03350, EC 3.1.3.45). Catalysed by 3-deoxy-D-manno-octulosonate 8-phosphate phosphatase (KDO 8-P phosphatase): KSMBR1_0685.
4. 3-Deoxy-D-manno-octulosonate => CMP-3-deoxy-D-manno-octulosonate. CTP + 3-Deoxy-D-manno-octulosonate <=> Diphosphate + CMP-3-deoxy-D-manno-octulosonate (R03351, EC 2.7.7.38). Catalysed by 3-deoxy-manno-octulosonate cytidylyltransferase (CMP-KDO synthetase): kdsB_1 (KSMBR1_1637).

[Reaction sequence 3]
1. D-Glucose 1-phosphate => dTDP-glucose. dTTP + D-Glucose 1-phosphate <=> Diphosphate + dTDP-glucose (R02328, EC 2.7.7.24). Catalysed by glucose-1-phosphate thymidylyltransferase: rfbA_1 (KSMBR1_0531), rfbA_3 (KSMBR1_1394).
2. dTDP-glucose => dTDP-4-oxo-6-deoxy-D-glucose. dTDP-glucose <=> dTDP-4-oxo-6-deoxy-D-glucose + H2O (R06513, EC 4.2.1.46). Catalysed by dTDP-glucose 4,6-dehydratase: rmlb_1 (KSMBR1_0119), KSMBR1_1689.
3. dTDP-4-oxo-6-deoxy-D-glucose <=> dTDP-4-dehydro-beta-L-rhamnose (R06514, EC 5.1.3.13). Catalysed by dTDP-4-dehydrorhamnose 3,5-epimerase: rfbC (KSMBR1_1395).
4. dTDP-4-dehydro-beta-L-rhamnose => dTDP-L-rhamnose. dTDP-L-rhamnose + NADP+ <=> dTDP-4-dehydro-beta-L-rhamnose + NADPH + H+ (R02777, EC 1.1.1.133). Catalysed by dTDP-4-dehydrorhamnose reductase: rmlD (KSMBR1_1432), rfbD (KSMBR1_1535).

[Reaction sequence 4]
1. Sedoheptulose 7-phosphate <=> D-glycero-alpha-D-manno-Heptose 7-phosphate (R09769, EC 5.3.1.28). Catalysed by D-sedoheptulose 7-phosphate isomerase: gmhA (KSMBR1_0823).
2. D-glycero-alpha-D-manno-Heptose 7-phosphate => D-glycero-alpha-D-manno-Heptose 1,7-bisphosphate. D-glycero-alpha-D-manno-Heptose 7-phosphate + ATP <=> D-glycero-alpha-D-manno-Heptose 1,7-bisphosphate + ADP (R09770, EC 2.7.1.168). Catalysed by D-glycero-alpha-D-manno-heptose-7-phosphate kinase: mvk (KSMBR1_2293).
3. D-glycero-alpha-D-manno-Heptose 1,7-bisphosphate => D-glycero-alpha-D-manno-Heptose 1-phosphate. D-glycero-alpha-D-manno-Heptose 1,7-bisphosphate + H2O <=> D-glycero-alpha-D-manno-Heptose 1-phosphate + Orthophosphate (R09771, EC 3.1.3.83). Catalysed by D-glycero-D-manno-heptose 1,7-bisphosphate phosphatase: KSMBR1_0822.
4. D-glycero-alpha-D-manno-Heptose 1-phosphate => GDP-D-glycero-alpha-D-manno-heptose. D-glycero-alpha-D-manno-Heptose 1-phosphate + GTP <=> GDP-D-glycero-alpha-D-manno-heptose + Diphosphate (R09772, EC 2.7.7.71). Catalysed by D-glycero-alpha-D-manno-heptose 1-phosphate guanylyltransferase: KSMBR1_2292.

[Reaction sequence 5]
1. UDP-glucose => UDP-glucuronate. UDP-glucose + H2O + 2 NAD+ <=> UDP-glucuronate + 2 NADH + 2 H+ (R00286, EC 1.1.1.22). Catalysed by UDPglucose 6-dehydrogenase: KSMBR1_0073, KSMBR1_0537.
2. UDP-glucuronate <=> UDP-D-galacturonate (R01385, EC 5.1.3.6). Catalysed by UDP-glucuronate 4-epimerase: lpsL_1 (KSMBR1_0418), lpsL_2 (KSMBR1_0907).

[Reaction sequence 6 (genes listed for only part of it)]
1. D-Fructose 6-phosphate => D-Glucosamine 6-phosphate. L-Glutamine + D-Fructose 6-phosphate <=> L-Glutamate + D-Glucosamine 6-phosphate (R00768, EC 2.6.1.16). Catalysed by glutamine---fructose-6-phosphate transaminase (isomerizing): glmS_1 (KSMBR1_0933), glmS_2 (KSMBR1_1180).
2. D-Glucosamine 6-phosphate => alpha-D-Glucosamine 1-phosphate. Reaction R02060.
3. alpha-D-Glucosamine 1-phosphate => N-Acetyl-alpha-D-glucosamine 1-phosphate. Acetyl-CoA + alpha-D-Glucosamine 1-phosphate <=> CoA + N-Acetyl-alpha-D-glucosamine 1-phosphate (R05332, EC 2.3.1.157). Catalysed by bifunctional UDP-N-acetylglucosamine pyrophosphorylase / glucosamine-1-phosphate N-acetyltransferase: glmU (KSMBR1_3022).
4. N-Acetyl-alpha-D-glucosamine 1-phosphate => UDP-N-acetyl-alpha-D-glucosamine. UTP + N-Acetyl-alpha-D-glucosamine 1-phosphate <=> Diphosphate + UDP-N-acetyl-alpha-D-glucosamine (R00416, EC 2.7.7.23). Catalysed by UDP-N-acetylglucosamine/UDP-N-acetylgalactosamine diphosphorylase: uap1 (KSMBR1_2229); bifunctional UDP-N-acetylglucosamine pyrophosphorylase / glucosamine-1-phosphate N-acetyltransferase: glmU.
5. UDP-N-acetyl-alpha-D-glucosamine => UDP-N-acetyl-3-(1-carboxyvinyl)-D-glucosamine. Phosphoenolpyruvate + UDP-N-acetyl-alpha-D-glucosamine <=> UDP-N-acetyl-3-(1-carboxyvinyl)-D-glucosamine + Orthophosphate (R00660, EC 2.5.1.7). Catalysed by UDP-N-acetylglucosamine 1-carboxyvinyltransferase: murA (KSMBR1_0817).
6. UDP-N-acetyl-3-(1-carboxyvinyl)-D-glucosamine => UDP-N-acetylmuramate. UDP-N-acetylmuramate + NAD+ <=> UDP-N-acetyl-3-(1-carboxyvinyl)-D-glucosamine + NADH + H+ (R03191, EC 1.3.1.98). Catalysed by UDP-N-acetylmuramate dehydrogenase: murB (KSMBR1_0801). Alternatively: UDP-N-acetylmuramate + NADP+ <=> UDP-N-acetyl-3-(1-carboxyvinyl)-D-glucosamine + NADPH + H+ (R03192, EC 1.3.1.98). Catalysed by UDP-N-acetylmuramate dehydrogenase: murB.

[Reaction sequence 7 (genes listed for only part of it)]
1. Sedoheptulose 7-phosphate <=> D-glycero-beta-D-manno-Heptose 7-phosphate (R05645, EC 5.3.1.28). Catalysed by D-sedoheptulose 7-phosphate isomerase: gmhA.
2. D-glycero-beta-D-manno-Heptose 7-phosphate => D-glycero-beta-D-manno-Heptose 1,7-bisphosphate. ATP + D-glycero-beta-D-manno-Heptose 7-phosphate <=> ADP + D-glycero-beta-D-manno-Heptose 1,7-bisphosphate (R05646, EC 2.7.1.167). Catalysed by D-beta-D-heptose 7-phosphate kinase / D-beta-D-heptose 1-phosphate adenosyltransferase: rfaE (KSMBR1_0824).
3. D-glycero-beta-D-manno-Heptose 1,7-bisphosphate => D-glycero-beta-D-manno-Heptose 1-phosphate. D-glycero-beta-D-manno-Heptose 1,7-bisphosphate + H2O <=> D-glycero-beta-D-manno-Heptose 1-phosphate + Orthophosphate (R05647, EC 3.1.3.82). Catalysed by D-glycero-D-manno-heptose 1,7-bisphosphate phosphatase: KSMBR1_0822.
4. D-glycero-beta-D-manno-Heptose 1-phosphate => ADP-D-glycero-beta-D-manno-heptose. ATP + D-glycero-beta-D-manno-Heptose 1-phosphate <=> Diphosphate + ADP-D-glycero-beta-D-manno-heptose (R05644, EC 2.7.7.70). Catalysed by D-beta-D-heptose 7-phosphate kinase / D-beta-D-heptose 1-phosphate adenosyltransferase: rfaE.
5. ADP-D-glycero-beta-D-manno-heptose => ADP-L-glycero-beta-D-manno-heptose. Reaction R05176.

[Further reactions]
- D-Glucose 1-phosphate => CDP-glucose. CTP + D-Glucose 1-phosphate <=> Diphosphate + CDP-glucose (R00956, EC 2.7.7.33). Catalysed by glucose-1-phosphate cytidylyltransferase: rfbF (KSMBR1_0539).
- UDP-N-acetyl-alpha-D-glucosamine => UDP-N-acetyl-2-amino-2-deoxy-D-glucuronate. UDP-N-acetyl-alpha-D-glucosamine + 2 NAD+ + H2O <=> UDP-N-acetyl-2-amino-2-deoxy-D-glucuronate + 2 NADH + 2 H+ (R00421, EC 1.1.1.136). Catalysed by UDP-N-acetyl-D-glucosamine dehydrogenase: ugd_1 (KSMBR1_0908), ugd_3 (KSMBR1_0928), KSMBR1_3225.
- N-Acetyl-alpha-D-galactosamine 1-phosphate => UDP-N-acetyl-D-galactosamine. UTP + N-Acetyl-alpha-D-galactosamine 1-phosphate <=> Diphosphate + UDP-N-acetyl-D-galactosamine (R10183, EC 2.7.7.83). Catalysed by UDP-N-acetylglucosamine/UDP-N-acetylgalactosamine diphosphorylase: uap1.
- 1,6-Anhydro-N-acetyl-beta-muramate => N-Acetylmuramic acid 6-phosphate. ATP + 1,6-Anhydro-N-acetyl-beta-muramate + H2O <=> ADP + N-Acetylmuramic acid 6-phosphate (R12755, EC 2.7.1.170). Catalysed by anhydro-N-acetylmuramic acid kinase: KSMBR1_2459.
- alpha-D-Glucose => alpha-D-Glucose 6-phosphate. ATP + alpha-D-Glucose <=> ADP + alpha-D-Glucose 6-phosphate (R01786, EC 2.7.1.2). Catalysed by glucokinase: glk (KSMBR1_0164).
- UDP-glucuronate => UDP-D-xylose. UDP-glucuronate <=> UDP-D-xylose + CO2 (R01384, EC 4.1.1.35). Catalysed by UDP-glucuronate decarboxylase: KSMBR1_0538.
- GDP-4-dehydro-6-deoxy-D-mannose => GDP-4-dehydro-3,6-dideoxy-alpha-D-mannose. GDP-4-dehydro-6-deoxy-D-mannose + L-Glutamate <=> GDP-4-dehydro-3,6-dideoxy-alpha-D-mannose + 2-Oxoglutarate + Ammonia (R11409, EC 4.2.1.168). Catalysed by GDP-4-dehydro-6-deoxy-alpha-D-mannose 3-dehydratase: rfbE_4 (KSMBR1_2294).
- N,N'-Diacetyllegionaminate => CMP-N,N'-diacetyllegionaminate. CTP + N,N'-Diacetyllegionaminate <=> CMP-N,N'-diacetyllegionaminate + Diphosphate (R10182, EC 2.7.7.82). Catalysed by CMP-N,N'-diacetyllegionaminic acid synthase: neuA (KSMBR1_2320).
- alpha-D-Galactose 1-phosphate => UDP-alpha-D-galactose. UDP-glucose + alpha-D-Galactose 1-phosphate <=> D-Glucose 1-phosphate + UDP-alpha-D-galactose (R00955, EC 2.7.7.12). Catalysed by UDPglucose--hexose-1-phosphate uridylyltransferase: galT (KSMBR1_3426).
- GDP-4-dehydro-6-deoxy-D-mannose => GDP-L-fucose. GDP-L-fucose + NADP+ <=> GDP-4-dehydro-6-deoxy-D-mannose + NADPH + H+ (R05692, EC 1.1.1.271). Catalysed by GDP-L-fucose synthase: wcaG_1 (KSMBR1_1184), wcaG_2 (KSMBR1_2298).
- UDP-N-acetyl-alpha-D-glucosamine <=> UDP-N-acetyl-D-mannosamine (R00420, EC 5.1.3.14). Catalysed by UDP-N-acetylglucosamine 2-epimerase (non-hydrolysing): wecB (KSMBR1_1012).
- UDP-glucose <=> UDP-alpha-D-galactose (R00291, EC 5.1.3.2). Catalysed by UDP-glucose 4-epimerase: galE (KSMBR1_3069).
- D-Glucose 1-phosphate => ADP-glucose. ATP + D-Glucose 1-phosphate <=> Diphosphate + ADP-glucose (R00948, EC 2.7.7.27). Catalysed by glucose-1-phosphate adenylyltransferase: glgC_1 (KSMBR1_3244), glgC_2 (KSMBR1_3430).
- alpha-D-Glucose 6-phosphate <=> D-Fructose 6-phosphate (R13199, EC 5.3.1.9). Catalysed by glucose-6-phosphate isomerase: gpi (KSMBR1_2751).

Name of this pathway: Biosynthesis of nucleotide sugars - Candidatus Kuenenia stuttgartensis
KEGG pathway kst01250
Class: Pathway map

[Modules complete in this genome]
- CMP-KDO biosynthesis, ribulose-5P => CMP-KDO (M00063)
- dTDP-L-Rha biosynthesis, Glc-1P => dTDP-L-Rha (M00793)
- GDP-L-Fuc biosynthesis, GDP-Man => GDP-L-Fuc (M01016)
- GDP-DDmanHep biosynthesis, sedoheptulose-7P => GDP-DDmanHep (M01028)
- UDP-GlcA/GalA biosynthesis, UDP-Glc => UDP-GlcA => UDP-GalA (M00999)
- GDP-D-Rha4N biosynthesis, Fru-6P => GDP-D-Rha4N (M01006)
- GDP-Man biosynthesis, Fru-6P => GDP-Man (M01000)
